Pantoea.dispersa_28_model (LanCong07/maize): Cofactor and Prosthetic Group Biosynthesis
Organism: Pantoea dispersa
23 reactions and 3 genes.
The model file names no subsystems; reactions are grouped by the subsystem or pathway that their identifiers have in BiGG, VMH, KEGG or MetaCyc, so a group may be only a fragment of its pathway.

1. S-adenosylmethione:2-demethylmenaquinone methyltransferase (AMMQT8_2)
   2-Demethylmenaquinone 8 + S-Adenosyl-L-methionine → S-Adenosyl-L-homocysteine + H+ + Menaquinone 8  (cytosol)

2. 4-amino-2-methyl-5-phosphomethylpyrimidine synthetase (AMPMS2)
   5-amino-1-(5-phospho-D-ribosyl)imidazole + H2O + NAD+ → 4-Amino-2-methyl-5-phosphomethylpyrimidine + 2 Formate + 3 H+ + NADH  (cytosol)
   Genes: bin1_fa_7

3. Phosphomethylpyrimidine kinase (PMPK), EC 2.7.4.7
   4-Amino-2-methyl-5-phosphomethylpyrimidine + ATP → 2-Methyl-4-amino-5-hydroxymethylpyrimidine diphosphate + ADP  (cytosol)

4. Thiamine-phosphate diphosphorylase (TMPPP), EC 2.5.1.3
   2-Methyl-4-amino-5-hydroxymethylpyrimidine diphosphate + 4-Methyl-5-(2-phosphoethyl)-thiazole + H+ → Diphosphate + Thiamin monophosphate  (cytosol)

5. Thiamine-phosphate kinase (TMPK), EC 2.7.4.16
   ATP + Thiamin monophosphate → ADP + Thiamine diphosphate  (cytosol)

6. 1-deoxy-D-xylulose 5-phosphate synthase (DXPS), EC 2.2.1.7
   Glyceraldehyde 3-phosphate + H+ + Pyruvate → CO2 + 1-deoxy-D-xylulose 5-phosphate  (cytosol)

7. Thiazole phosphate synthesis (THZPSN)
   ATP + L-Cysteine + 1-deoxy-D-xylulose 5-phosphate + L-Tyrosine → 4-Hydroxy-benzyl alcohol + 4-Methyl-5-(2-phosphoethyl)-thiazole + L-Alanine + AMP + CO2 + H2O + H+ + Diphosphate  (cytosol)

8. Isopentenyl-diphosphate D-isomerase (IPDDI), EC 5.3.3.2
   Isopentenyl diphosphate ⇌ Dimethylallyl diphosphate  (cytosol)

9. Dimethylallyltranstransferase (DMATT), EC 2.5.1.1
   Dimethylallyl diphosphate + Isopentenyl diphosphate → Geranyl diphosphate + Diphosphate  (cytosol)

10. Geranyltranstransferase (GRTT), EC 2.5.1.10
   Geranyl diphosphate + Isopentenyl diphosphate → Farnesyl diphosphate + Diphosphate  (cytosol)

11. Octaprenyl pyrophosphate synthase (OCTDPS), EC 2.5.1.90
   Farnesyl diphosphate + 5 Isopentenyl diphosphate → All-trans-Octaprenyl diphosphate + 5 Diphosphate  (cytosol)

12. Nicotinamide-nucleotide adenylyltransferase (NMNAT), EC 2.7.7.1, 2.7.7.18
   ATP + H+ + NMN → NAD+ + Diphosphate  (cytosol)

13. Naphthoate synthase (NPHS), EC 4.1.3.36
   O-Succinylbenzoyl-CoA → CoA + 1,4-Dihydroxy-2-naphthoate  (cytosol)

14. Pantothenate kinase (PNTK), EC 2.7.1.33
   ATP + (R)-Pantothenate → D-4'-Phosphopantothenate + ADP + H+  (cytosol)
   Genes: bin1_fa_45

15. Porphobilinogen synthase (PPBNGS), EC 4.2.1.24
   2 5-Amino-4-oxopentanoate → 2 H2O + H+ + Porphobilinogen  (cytosol)

16. Hydroxymethylbilane synthase (HMBS), EC 2.5.1.61, 4.3.1.8
   H2O + 4 Porphobilinogen → Hydroxymethylbilane + 4 Ammonium  (cytosol)

17. Uroporphyrinogen-III synthase (UPP3S), EC 4.2.1.75
   Hydroxymethylbilane → H2O + Uroporphyrinogen III  (cytosol)

18. Uroporphyrinogen methyltransferase (UPP3MT), EC 2.1.1.107
   2 S-Adenosyl-L-methionine + Uroporphyrinogen III → 2 S-Adenosyl-L-homocysteine + Dihydrosirohydrochlorin + H+  (cytosol)
   Genes: bin1_fa_25

19. Sirohydrochlorin dehydrogenase (NAD) (SHCHD2), EC 1.3.1.76
   Dihydrosirohydrochlorin + NAD+ → H+ + NADH + Sirohydrochlorin  (cytosol)
   Genes: bin1_fa_25

20. Sirohydrochlorin ferrochelatase (SHCHF), EC 4.99.1.4
   Fe2+ + Sirohydrochlorin → 3 H+ + Siroheme  (cytosol)
   Genes: bin1_fa_25

21. Phosphopantothenoylcysteine decarboxylase (PPCDC), EC 4.1.1.36
   N-((R)-4-Phosphopantothenoyl)-L-cysteine + H+ → CO2 + Pantetheine 4'-phosphate  (cytosol)

22. Pantetheine-phosphate adenylyltransferase (PTPATi), EC 2.7.7.3
   ATP + H+ + Pantetheine 4'-phosphate → Dephospho-CoA + Diphosphate  (cytosol)

23. Riboflavin kinase (RBFK), EC 2.7.1.26
   ATP + Riboflavin C17H20N4O6 → ADP + FMN C17H19N4O9P + H+  (cytosol)